R_bromii_L263 (cumbof/muODE): pyruvate fermentation to butanol II (engineered)
Organism: an organism or community that the file does not name
48 reactions and 5 genes.

- CoA + 3-Oxoadipyl-CoA => Acetyl-CoA + Succinyl-CoA in the cytosol. Succinyl-CoA:acetyl-CoA C-acyltransferase (EC 2.3.1.16, 2.3.1.9), encoded by NZ_DS480316_1_36. KEGG R00829; MetaNetX MNXR94967.
- 2 Acetyl-CoA <=> CoA + Acetoacetyl-CoA in the cytosol. Acetyl-CoA:acetyl-CoA C-acetyltransferase (EC 2.3.1.16, 2.3.1.9), encoded by NZ_DS480316_1_36. KEGG R00238; MetaNetX MNXR95194.
- NAD + (S)-3-Hydroxybutyryl-CoA <=> H+ + NADH + Acetoacetyl-CoA in the cytosol. (S)-3-Hydroxybutanoyl-CoA:NAD+ oxidoreductase (EC 1.1.1.35), encoded by NZ_DS480316_1_38. KEGG R01975; MetaNetX MNXR100541.
- Acetyl-CoA + Propionyl-CoA <=> CoA + 2-Methylacetoacetyl-CoA in the cytosol. acetyl-CoA:propanoyl-CoA 2-C-acetyltransferase (EC 2.3.1.16, 2.3.1.9), encoded by NZ_DS480316_1_36. KEGG R00927; MetaNetX MNXR95195.
- Acetyl-CoA + Butyryl-CoA <=> CoA + 3-Oxohexanoyl-CoA in the cytosol. butanoyl-CoA:acetyl-CoA C-butanoyltransferase (EC 2.3.1.16, 2.3.1.9), encoded by NZ_DS480316_1_36. KEGG R01177; MetaNetX MNXR95196.
- NAD + (S)-Hydroxyhexanoyl-CoA <=> H+ + NADH + 3-Oxohexanoyl-CoA in the cytosol. (S)-Hydroxyhexanoyl-CoA:NAD+ oxidoreductase (EC 1.1.1.35), encoded by NZ_DS480316_1_38. KEGG R04748; MetaNetX MNXR100543.
- Acetyl-CoA + Octanoyl-CoA <=> CoA + 3-Oxodecanoyl-CoA in the cytosol. Octanoyl-CoA:acetyl-CoA C-acyltransferase (EC 2.3.1.16, 2.3.1.9), encoded by NZ_DS480316_1_36. KEGG R03778; MetaNetX MNXR95198.
- NAD + (S)-Hydroxydecanoyl-CoA <=> H+ + NADH + 3-Oxodecanoyl-CoA in the cytosol. (S)-Hydroxydecanoyl-CoA:NAD+ oxidoreductase (EC 1.1.1.35), encoded by NZ_DS480316_1_38. KEGG R04743; MetaNetX MNXR100545.
- Acetyl-CoA + Myristoyl-CoA <=> CoA + 3-Oxopalmitoyl-CoA in the cytosol. myristoyl-CoA:acetylCoA C-myristoyltransferase (EC 2.3.1.16, 2.3.1.9), encoded by NZ_DS480316_1_36. KEGG R03991; MetaNetX MNXR95203.
- NAD + (S)-3-Hydroxyhexadecanoyl-CoA <=> H+ + NADH + 3-Oxopalmitoyl-CoA in the cytosol. (S)-3-Hydroxyhexadecanoyl-CoA:NAD+ oxidoreductase (EC 1.1.1.35), encoded by NZ_DS480316_1_38. KEGG R04737; MetaNetX MNXR100548.
- Acetyl-CoA + Decanoyl-CoA <=> CoA + 3-Oxododecanoyl-CoA in the cytosol. Decanoyl-CoA:acetyl-CoA C-acyltransferase (EC 2.3.1.16, 2.3.1.9), encoded by NZ_DS480316_1_36. KEGG R04742; MetaNetX MNXR95200.
- NAD + (S)-3-Hydroxydodecanoyl-CoA <=> H+ + NADH + 3-Oxododecanoyl-CoA in the cytosol. (S)-3-Hydroxydodecanoyl-CoA:NAD+ oxidoreductase (EC 1.1.1.35), encoded by NZ_DS480316_1_38. KEGG R04741; MetaNetX MNXR100546.
- Acetyl-CoA + Hexanoyl-CoA <=> CoA + 3-Oxooctanoyl-CoA in the cytosol. Hexanoyl-CoA:acetyl-CoA C-acyltransferase (EC 2.3.1.16, 2.3.1.9), encoded by NZ_DS480316_1_36. KEGG R04747; MetaNetX MNXR109092.
- NAD + (S)-Hydroxyoctanoyl-CoA <=> H+ + NADH + 3-Oxooctanoyl-CoA in the cytosol. (S)-Hydroxyoctanoyl-CoA:NAD+ oxidoreductase (EC 1.1.1.35), encoded by NZ_DS480316_1_38. KEGG R04745; MetaNetX MNXR100544.
- CoA + Benzoyl acetyl-CoA <=> H+ + Acetyl-CoA + Benzoyl-CoA in the cytosol. rxn03796 (EC 2.3.1.16, 2.3.1.9), encoded by NZ_DS480316_1_36. KEGG R05506; MetaNetX MNXR109642.
- Acetyl-CoA + Acyl-CoA <=> CoA + 3-Oxoacyl-CoA in the cytosol. Acyl-CoA:acetyl-CoA C-acyltransferase (EC 2.3.1.16, 2.3.1.9), encoded by NZ_DS480316_1_36. KEGG R00391; MetaNetX MNXR100928.
- NAD + (S)-3-Hydroxyacyl-CoA <=> H+ + NADH + 3-Oxoacyl-CoA in the cytosol. (3S)-3-Hydroxyacyl-CoA:NAD+ oxidoreductase (EC 1.1.1.35), encoded by NZ_DS480316_1_38. KEGG R01778; MetaNetX MNXR100551.
- Acetyl-CoA + Lauroyl-CoA <=> CoA + 3-Oxotetradecanoyl-CoA in the cytosol. Lauroyl-CoA:acetyl-CoA C-acyltransferase (EC 2.3.1.16, 2.3.1.9), encoded by NZ_DS480316_1_36. KEGG R03858; MetaNetX MNXR95201.
- H+ + NADH + 3-Oxotetradecanoyl-CoA => NAD + (S)-3-Hydroxytetradecanoyl-CoA in the cytosol. (S)-3-Hydroxytetradecanoyl-CoA:NAD+ oxidoreductase (EC 1.1.1.35), encoded by NZ_DS480316_1_38. KEGG R04739; MetaNetX MNXR100547.
- Acetyl-CoA + OPC6-CoA <=> CoA + 3-Oxo-OPC8-CoA in the cytosol. rxn07681 (EC 2.3.1.16, 2.3.1.9), encoded by NZ_DS480316_1_36. KEGG R07891; MetaNetX MNXR111474.
- NAD + 3-Hydroxy-OPC8-CoA <=> H+ + NADH + 3-Oxo-OPC8-CoA in the cytosol. rxn07680 (EC 1.1.1.35), encoded by NZ_DS480316_1_38. KEGG R07890; MetaNetX MNXR111473.
- Acetyl-CoA + OPC4-CoA <=> CoA + 3-Oxo-OPC6-CoA in the cytosol. rxn07685 (EC 2.3.1.16, 2.3.1.9), encoded by NZ_DS480316_1_36. KEGG R07895; MetaNetX MNXR111478.
- NAD + 3-Hydroxy-OPC6-CoA <=> H+ + NADH + 3-Oxo-OPC6-CoA in the cytosol. rxn07684 (EC 1.1.1.35), encoded by NZ_DS480316_1_38. KEGG R07894; MetaNetX MNXR111477.
- Acetyl-CoA + (+)-7-Isojasmonic acid CoA <=> CoA + 3-Oxo-OPC4-CoA in the cytosol. rxn07689 (EC 2.3.1.16, 2.3.1.9), encoded by NZ_DS480316_1_36. KEGG R07899; MetaNetX MNXR111482.
- NAD + 3-Hydroxy-OPC4-CoA <=> H+ + NADH + 3-Oxo-OPC4-CoA in the cytosol. rxn07688 (EC 1.1.1.35), encoded by NZ_DS480316_1_38. KEGG R07898; MetaNetX MNXR111481.
- Acetyl-CoA + (4Z,7Z,10Z,13Z,16Z,19Z)-Docosahexaenoyl-CoA <=> CoA + (6Z,9Z,12Z,15Z,18Z,21Z)-3-Oxotetracosahexa-6,9,12,15,18,21-enoyl-CoA in the cytosol. rxn07727 (EC 2.3.1.16, 2.3.1.9), encoded by NZ_DS480316_1_36. KEGG R07937; MetaNetX MNXR111520.
- Acetyl-CoA + (4Z,7Z,10Z,13Z,16Z)-Docosapentaenoyl-CoA <=> CoA + (6Z,9Z,12Z,15Z,18Z)-3-Oxotetracosapenta-6,9,12,15,18-enoyl-CoA in the cytosol. rxn07743 (EC 2.3.1.16, 2.3.1.9), encoded by NZ_DS480316_1_36. KEGG R07953; MetaNetX MNXR111536.
- CoA + 7-Methyl-3-oxo-6-octenoyl-CoA <=> Acetyl-CoA + 5-Methylhex-4-enoyl-CoA in the cytosol. 7-methyl-3-oxo-6-octenoyl-CoA:acetyl-CoA C-acyltransferase (EC 2.3.1.16, 2.3.1.9), encoded by NZ_DS480316_1_36. KEGG R08091; MetaNetX MNXR111670.
- CoA + 5-Methyl-3-oxo-4-hexenoyl-CoA <=> H+ + Acetyl-CoA + Dimethylacryloyl-CoA in the cytosol. 3-methylcrotonyl-CoA:acetyl-CoA C-acyltransferase (EC 2.3.1.16, 2.3.1.9), encoded by NZ_DS480316_1_36. KEGG R08095; MetaNetX MNXR111674.
- NAD + CoA + Butanal <=> H+ + NADH + Butyryl-CoA in the cytosol. butanal:NAD+ oxidoreductase (CoA-acylating) (EC 1.2.1.57), no gene assigned. KEGG R01172; MetaNetX MNXR96320.
- NADP + CoA + Butanal <=> H+ + NADPH + Butyryl-CoA in the cytosol. butanal:NADP+ oxidoreductase (CoA-acylating) (EC 1.2.1.57), no gene assigned. KEGG R01173; MetaNetX MNXR106851.
- (S)-3-Hydroxybutyryl-CoA <=> H2O + Crotonyl-CoA in the cytosol. (S)-3-Hydroxybutanoyl-CoA hydro-lyase (EC 4.2.1.150), encoded by NZ_DS480316_1_37. KEGG R03026; MetaNetX MNXR97883.
- H+ + NADH + Crotonyl-CoA => NAD + Butyryl-CoA in the cytosol. Butanoyl-CoA:(acceptor) 2,3-oxidoreductase (EC 1.3.1.44), encoded by NZ_DS480325_1_58. KEGG R01171; MetaNetX MNXR95305.
- (R)-3-Hydroxybutanoyl-CoA <=> H2O + Crotonyl-CoA in the cytosol. (3R)-3-Hydroxybutanoyl-CoA hydro-lyase (EC 4.2.1.150), encoded by NZ_DS480316_1_37. KEGG R03027; MetaNetX MNXR107898.
- H2O + H+ + Crotonyl-CoA <=> 3-Hydroxybutanoyl-CoA in the cytosol. rxn03874 (EC 4.2.1.150), encoded by NZ_DS480316_1_37. KEGG R05595; MetaNetX MNXR109706.
- H+ + NADH + Butanal <=> NAD + n-Butanol in the cytosol. rxn02527 (EC 1.1.1.-), encoded by NZ_DS480324_1_122. KEGG R03544; MetaNetX MNXR95728.
- NAD + 3alpha,7alpha,24-Trihydroxy-5beta-cholestanoyl-CoA <=> H+ + NADH + 3alpha,7alpha-Dihydroxy-5beta-24-oxocholestanoyl-CoA in the cytosol. 3alpha,7alpha,24-trihydroxy-5beta-cholestanoyl-CoA:NAD+ oxidoreductase (EC 1.1.1.35), encoded by NZ_DS480316_1_38. KEGG R04810; MetaNetX MNXR109134.
- CoA + 3alpha,7alpha-Dihydroxy-5beta-24-oxocholestanoyl-CoA => Propionyl-CoA + Chenodeoxyglycocholoyl-CoA in the cytosol. acetyl-CoA C-acyltransferase, putative / 3-ketoacyl-CoA thiolase, putative (EC 2.3.1.16, 2.3.1.9), encoded by NZ_DS480316_1_36.
- NAD + 3alpha,7alpha,12alpha,24-Tetrahydroxy-5beta-cholestanoyl-CoA <=> H+ + NADH + 3alpha,7alpha,12alpha-Trihydroxy-5beta-24-oxocholestanoyl-CoA in the cytosol. 3alpha,7alpha,12alpha,24-tetrahydroxy-5beta-cholestanoyl-CoA:NAD+ oxidoreductase (EC 1.1.1.35), encoded by NZ_DS480316_1_38. KEGG R04812; MetaNetX MNXR109136.
- NAD + (24R,25R)-3alpha,7alpha,12alpha,24-Tetrahydroxy-5beta-cholestan-26- oyl-CoA <=> H+ + NADH + 3alpha,7alpha,12alpha-Trihydroxy-5beta-24-oxocholestanoyl-CoA in the cytosol. 3alpha,7alpha,12alpha,24-tetrahydroxy-5beta-cholestanoyl-CoA:NAD+ oxidoreductase (EC 1.1.1.35), encoded by NZ_DS480316_1_38.
- NAD + (Hydroxymethylphenyl)succinyl-CoA <=> H+ + NADH + Benzoylsuccinyl-CoA in the cytosol. (3S)-3-Hydroxyacyl-CoA:NAD+ oxidoreductase (EC 1.1.1.35), encoded by NZ_DS480316_1_38. KEGG R05575; MetaNetX MNXR109693.
- H+ + NADH + 3-Oxoadipyl-CoA => NAD + (3S)-3-Hydroxyadipyl-CoA in the cytosol. (S)-3-hydroxyacyl-CoA:NAD+ oxidoreductase (EC 1.1.1.35), encoded by NZ_DS480316_1_38. KEGG R06941; MetaNetX MNXR100555.
- NAD + 3-Hydroxy-5-methylhex-4-enoyl-CoA <=> H+ + NADH + 5-Methyl-3-oxo-4-hexenoyl-CoA in the cytosol. 3-hydroxy-5-methylhex-4-enoyl-CoA:NAD+ oxidoreductase (EC 1.1.1.35), encoded by NZ_DS480316_1_38. KEGG R08094; MetaNetX MNXR111673.
- NAD + (S)-3-Hydroxyoctadecanoyl-CoA => H+ + NADH + 3-Oxostearoyl-CoA in the cytosol. 3-hydroxyacyl-CoA dehydrogenase (3-oxooctadecanoyl-CoA) (EC 1.1.1.35), encoded by NZ_DS480316_1_38.
- CoA + 3-Oxostearoyl-CoA => H+ + Acetyl-CoA + Palmitoyl-CoA in the cytosol. 3-ketoacyl-CoA thiolase (EC 2.3.1.16, 2.3.1.9), encoded by NZ_DS480316_1_36.
- H+ + NADH + (2E)-Hexenoyl-CoA => NAD + Hexanoyl-CoA in the cytosol. trans-2-hexenoyl-CoA  reductase (NAD+) (EC 1.3.1.44), encoded by NZ_DS480325_1_58. MetaNetX MNXR117632.
- NAD + (2R)-3-hydroxy-2-methylpropanoate <=> H+ + NADH + (2S)-2-methyl-3-oxopropanoate in the cytosol. 3-Hydroxy-2-methylpropanoate:NAD+ oxidoreductase (EC 1.1.1.35), encoded by NZ_DS480316_1_38.
- H+ + NADH + 4-methylpent-2-enoyl-CoA => NAD + 4-methylpentanoyl-CoA in the cytosol. trans-2-enoyl-CoA reductase (NAD+) (EC 1.3.1.44), encoded by NZ_DS480325_1_58.

Genes: NZ_DS480316_1_36, NZ_DS480325_1_58, NZ_DS480316_1_38, NZ_DS480316_1_37, NZ_DS480324_1_122